One subsystem of KBase model GCF_000014265.1, a genome-scale metabolic model of Trichodesmium erythraeum IMS101: 6 reactions and 8 genes.
The model file names no subsystems; reactions are grouped by the subsystem or pathway that their identifiers have in BiGG, VMH, KEGG or MetaCyc, so a group may be only a fragment of its pathway.

reaction | equation | compartment | EC | gene rule | PMID
phosphate:oxaloacetate carboxy-lyase (adding phosphate;phosphoenolpyruvate-forming) | Phosphate + Oxaloacetate + H+ <=> H2O + CO2 + Phosphoenolpyruvate | cytosol | 4.1.1.31 | TERY_RS03955 | -
(S)-Lactate:ferricytochrome-c 2-oxidoreductase | 2 Cytochrome c3+ + L-Lactate <=> Pyruvate + 2 H+ + 2 Cytochrome c2+ | cytosol | 1.1.2.3 | TERY_RS11880 | -
ATP:pyruvate,water phosphotransferase | H2O + ATP + Pyruvate => Phosphate + AMP + Phosphoenolpyruvate + 3 H+ | cytosol | 2.7.9.2 | TERY_RS04285 and TERY_RS20245 | -
(S)-Malate:NADP+ oxidoreductase(oxaloacetate-decarboxylating) | NADP + L-Malate => NADPH + CO2 + Pyruvate | cytosol | 1.1.1.40 | TERY_RS19160 | -
(R)-S-Lactoylglutathione hydrolase | H2O + (R)-S-Lactoylglutathione => GSH + H+ + D-Lactate | cytosol | 3.1.2.6 | TERY_RS01410 and TERY_RS18170 | -
(R)-S-Lactoylglutathione methylglyoxal-lyase (isomerizing) | (R)-S-Lactoylglutathione <=> GSH + 2-Oxopropanal | cytosol | 4.4.1.5 | TERY_RS16765 | -

Genes: TERY_RS04285, TERY_RS20245, TERY_RS03955, TERY_RS11880, TERY_RS19160, TERY_RS01410, TERY_RS18170, TERY_RS16765

Subsystem: Pyruvate metabolism